EMBL GEMs Desulfitobacterium hafniense DCB 2: Pyrimidine catabolism
Organism: Desulfitobacterium hafniense DCB 2
3 reactions and 2 genes.
The model file names no subsystems; reactions are grouped by the subsystem or pathway that their identifiers have in BiGG, VMH, KEGG or MetaCyc, so a group may be only a fragment of its pathway.

reaction | equation | compartment | EC | gene rule | PMID
DHPM1: Dihydropyrimidinase (5,6-dihydrouracil) | 5,6-dihydrouracil + H2O -> H+ + N-Carbamoyl-beta-alanine | cytosol | 3.5.2.2 | WP_041271940.1 | -
UPPN: B-ureidopropionase | 2 H+ + H2O + N-Carbamoyl-beta-alanine -> Beta-Alanine + CO2 + Ammonium | cytosol | 3.5.1.6 | WP_005813775.1 | -
DURAD: Dihydrouracil dehydrogenase (NADP) | 5,6-dihydrouracil + NADP+ <-> H+ + NADPH + Uracil | cytosol | 1.3.1.2 | - | -

Genes: WP_041271940.1, WP_005813775.1